Heme synthesis in Enterococcus faecalis T17
Subsystem of AGORA2 Enterococcus faecalis T17, a genome-scale metabolic model of Enterococcus faecalis T17, version 2.01. It holds 7 reactions and 1 gene.

1. Ferrochelatase, Cytosol (FCLTc)
   Fe2+ + Protoporphyrin -> 2 proton + Protoheme  (cytosol)

2. glutamate-1-semialdehyde aminotransferase (G1SAT), EC 5.4.3.8
   L-Glutamate 1-semialdehyde <-> 5-Amino-4-oxopentanoate  (cytosol)

3. Porphobilinogen Synthase (PPBNGS), EC 4.2.1.24
   2 5-Amino-4-oxopentanoate -> 2 Water + proton + Porphobilinogen  (cytosol)

4. Hydroxymethylbilane Synthase (HMBS), EC 2.5.1.61, 4.3.1.8
   Water + 4 Porphobilinogen -> Hydroxymethylbilane + 4 Ammonium  (cytosol)

5. Uroporphyrinogen-Iii Synthase (UPP3S), EC 4.2.1.75
   Hydroxymethylbilane -> Water + Uroporphyrinogen III  (cytosol)

6. Uroporphyrinogen Decarboxylase (Uroporphyrinogen Iii) (UPPDC1), EC 4.1.1.37
   4 proton + Uroporphyrinogen III -> 4 Carbon dioxide + Coproporphyrinogen III  (cytosol)

7. Coproporphyrinogen Oxidase (O2 Required) (CPPPGO), EC 1.3.3.3
   Coproporphyrinogen III + 2 proton + O2 -> 2 Carbon dioxide + 2 Water + Protoporphyrinogen IX  (cytosol)
   Genes: WMQ_RS10000